Path2Models BMID000000140650: Benzoxazinoid biosynthesis
Organism: Chloroflexus aurantiacus (strain ATCC 29364 / DSM 637 / Y-400-fl)
1 reaction and 4 genes.
The model assigns no subsystems; reactions are grouped by the KEGG pathway of their KEGG reaction, so a group may be only a fragment of its pathway. Arrows are two-way because the pipeline did not curate directions.

1. (1S,2R)-1-C-(indol-3-yl)glycerol 3-phosphate D-glyceraldehyde-3-phosphate-lyase (MNXR5141_i), EC 4.1.2.8, 4.2.1.20
   indole + D-glyceraldehyde 3-phosphate <-> (1S,2R)-1-C-(indol-3-yl)glycerol 3-phosphate(2-)  (intracellular)
   Genes: Chy400_0739 or MetaCyc_GHIY_1552_MONOMER or MetaCyc_GHIY_2969_MONOMER or MetaCyc_GHIY_747_MONOMER

Genes: Chy400_0739, MetaCyc_GHIY_1552_MONOMER, MetaCyc_GHIY_2969_MONOMER, MetaCyc_GHIY_747_MONOMER